Biosynthesis of amino acids in Lactiplantibacillus plantarum WCFS1
Subsystem of model_Lplantarum_diamond_fast_sampler (BioSystemsUM/merlinv4_paper), a genome-scale metabolic model of Lactiplantibacillus plantarum WCFS1. It holds 82 reactions and 95 genes.

reaction | equation | compartment | EC | gene rule | PMID
R00483__in: ATP + L-Aspartate + Ammonia <=> AMP + Diphosphate + L-Asparagine | L-Aspartate + Ammonia + ATP <-> Diphosphate + L-Asparagine + AMP | inside | 6.3.1.1, 6.3.5.4 | lp_0957 or lp_0980 or lp_3085 | -
R00578__in: ATP + L-Aspartate + L-Glutamine + H2O <=> AMP + Diphosphate + L-Asparagine + L-Glutamate | L-Aspartate + H2O + ATP + L-Glutamine <-> Diphosphate + L-Asparagine + L-Glutamate + AMP | inside | 6.3.5.4 | lp_3085 or lp_0980 | -
R00734__in: L-Tyrosine + 2-Oxoglutarate <=> 3-(4-Hydroxyphenyl)pyruvate + L-Glutamate | L-Tyrosine + 2-Oxoglutarate <-> L-Glutamate + 3-(4-Hydroxyphenyl)pyruvate | inside | 2.6.1.57, 2.6.1.5, 2.6.1.1, 2.6.1.9 | lp_1280 or lp_2551 | -
R01214__in: L-Valine + 2-Oxoglutarate <=> 3-Methyl-2-oxobutanoic acid + L-Glutamate | 2-Oxoglutarate + L-Valine <-> L-Glutamate + 3-Methyl-2-oxobutanoic acid | inside | 2.6.1.42, 2.6.1.6 | lp_2390 | -
R03243__in: L-Histidinol phosphate + 2-Oxoglutarate <=> 3-(Imidazol-4-yl)-2-oxopropyl phosphate + L-Glutamate | L-Histidinol phosphate + 2-Oxoglutarate <-> L-Glutamate + 3-(Imidazol-4-yl)-2-oxopropyl phosphate | inside | 2.6.1.9 | lp_2551 | -
R00355__in: L-Aspartate + 2-Oxoglutarate <=> Oxaloacetate + L-Glutamate | L-Aspartate + 2-Oxoglutarate <-> L-Glutamate + Oxaloacetate | inside | 2.6.1.1 | lp_1280 | -
R01090__in: L-Leucine + 2-Oxoglutarate <=> 4-Methyl-2-oxopentanoate + L-Glutamate | L-Leucine + 2-Oxoglutarate <-> L-Glutamate + 4-Methyl-2-oxopentanoate | inside | 2.6.1.42, 2.6.1.67, 2.6.1.6 | lp_2390 | -
R04558__in: N-(5'-Phospho-D-1'-ribulosylformimino)-5-amino-1-(5''-phospho-D-ribosyl)-4-imidazolecarboxamide + L-Glutamine <=> D-erythro-1-(Imidazol-4-yl)glycerol 3-phosphate + 1-(5'-Phosphoribosyl)-5-amino-4-imidazolecarboxamide + L-Glutamate | N-(5'-Phospho-D-1'-ribulosylformimino)-5-amino-1-(5''-phospho-D-ribosyl)-4-imidazolecarboxamide + L-Glutamine <-> 1-(5'-Phosphoribosyl)-5-amino-4-imidazolecarboxamide + L-Glutamate + D-erythro-1-(Imidazol-4-yl)glycerol 3-phosphate | inside | 4.3.2.10 | lp_2554 and lp_2557 | -
R00694__in: L-Phenylalanine + 2-Oxoglutarate <=> Phenylpyruvate + L-Glutamate | 2-Oxoglutarate + L-Phenylalanine <-> L-Glutamate + Phenylpyruvate | inside | 2.6.1.57, 2.6.1.5, 2.6.1.1, 2.6.1.9 | lp_1280 or lp_2551 | -
R04173__in: O-Phospho-L-serine + 2-Oxoglutarate <=> 3-Phosphonooxypyruvate + L-Glutamate | O-Phospho-L-serine + 2-Oxoglutarate <-> 3-Phosphonooxypyruvate + L-Glutamate | inside | 2.6.1.52 | lp_0204 | -
R00986__in: Chorismate + L-Glutamine <=> Anthranilate + Pyruvate + L-Glutamate | Chorismate + L-Glutamine <-> L-Glutamate + Anthranilate + Pyruvate | inside | 4.1.3.27 | lp_1652 | -
R00226__in: (S)-2-Acetolactate + CO2 <=> 2 Pyruvate | (S)-2-Acetolactate + CO2 <-> 2 Pyruvate | inside | 2.2.1.6 | lp_1005 | -
R01286__in: L-Cystathionine + H2O <=> L-Homocysteine + Ammonia + Pyruvate | H2O + L-Cystathionine <-> Ammonia + L-Homocysteine + Pyruvate | inside | 4.4.1.13 | lp_2751 or lp_2888 or lp_3517 or lp_0255 | -
R08648__in: Pyruvate + 2-Oxobutanoate <=> (S)-2-Aceto-2-hydroxybutanoate + CO2 | 2-Oxobutanoate + Pyruvate <-> (S)-2-Aceto-2-hydroxybutanoate + CO2 | inside | 2.2.1.6 | lp_1005 | -
R00344__in: ATP + Pyruvate + HCO3- <=> ADP + Orthophosphate + Oxaloacetate | ATP + Pyruvate + HCO3- <-> ADP + Orthophosphate + Oxaloacetate | inside | 6.4.1.1 | lp_2136 or (lp_2136 and lp_1678) | -
R00220__in: L-Serine <=> Pyruvate + Ammonia | L-Serine <-> Ammonia + Pyruvate | inside | 4.3.1.19, 4.3.1.17 | lp_0506 or lp_0505 | -
R00200__in: ATP + Pyruvate <=> ADP + Phosphoenolpyruvate | ATP + Pyruvate <-> Phosphoenolpyruvate + ADP | inside | 2.7.1.40 | lp_1897 | -
R03460__in: Phosphoenolpyruvate + Shikimate 3-phosphate <=> Orthophosphate + 5-O-(1-Carboxyvinyl)-3-phosphoshikimate | Phosphoenolpyruvate + Shikimate 3-phosphate <-> 5-O-(1-Carboxyvinyl)-3-phosphoshikimate + Orthophosphate | inside | 2.5.1.19 | lp_2035 | -
R01714__in: 5-O-(1-Carboxyvinyl)-3-phosphoshikimate <=> Chorismate + Orthophosphate | 5-O-(1-Carboxyvinyl)-3-phosphoshikimate <-> Chorismate + Orthophosphate | inside | 4.2.3.5 | lp_2037 | -
R00985__in: Chorismate + Ammonia <=> Anthranilate + Pyruvate + H2O | Ammonia + Chorismate <-> H2O + Anthranilate + Pyruvate | inside | 4.1.3.27 | lp_1652 | -
R10147__in: L-Aspartate 4-semialdehyde + Pyruvate <=> (2S,4S)-4-Hydroxy-2,3,4,5-tetrahydrodipicolinate + H2O | L-Aspartate 4-semialdehyde + Pyruvate <-> H2O + (2S,4S)-4-Hydroxy-2,3,4,5-tetrahydrodipicolinate | inside | 4.3.3.7 | lp_2685 or lp_2123 | -
R04199__in: 2,3,4,5-Tetrahydrodipicolinate + NADP+ + H2O <=> (2S,4S)-4-Hydroxy-2,3,4,5-tetrahydrodipicolinate + NADPH + H+ | H2O + 2,3,4,5-Tetrahydrodipicolinate + NADP+ <-> H+ + NADPH + (2S,4S)-4-Hydroxy-2,3,4,5-tetrahydrodipicolinate | inside | 1.17.1.8 | lp_1874 | -
R04198__in: 2,3,4,5-Tetrahydrodipicolinate + NAD+ + H2O <=> (2S,4S)-4-Hydroxy-2,3,4,5-tetrahydrodipicolinate + NADH + H+ | H2O + 2,3,4,5-Tetrahydrodipicolinate + NAD+ <-> H+ + NADH + (2S,4S)-4-Hydroxy-2,3,4,5-tetrahydrodipicolinate | inside | 1.17.1.8 | lp_1874 | -
R01073__in: N-(5-Phospho-D-ribosyl)anthranilate + Diphosphate <=> Anthranilate + 5-Phospho-alpha-D-ribose 1-diphosphate | Diphosphate + N-(5-Phospho-D-ribosyl)anthranilate <-> Anthranilate + 5-Phospho-alpha-D-ribose 1-diphosphate | inside | 2.4.2.18 | lp_1654 | -
R01071__in: 1-(5-Phospho-D-ribosyl)-ATP + Diphosphate <=> ATP + 5-Phospho-alpha-D-ribose 1-diphosphate | Diphosphate + 1-(5-Phospho-D-ribosyl)-ATP <-> ATP + 5-Phospho-alpha-D-ribose 1-diphosphate | inside | 2.4.2.17 | lp_2560 | -
R01049__in: ATP + D-Ribose 5-phosphate <=> AMP + 5-Phospho-alpha-D-ribose 1-diphosphate | ATP + D-Ribose 5-phosphate <-> AMP + 5-Phospho-alpha-D-ribose 1-diphosphate | inside | 2.7.6.1 | lp_0471 or lp_2166 | -
R00658__in: 2-Phospho-D-glycerate <=> Phosphoenolpyruvate + H2O | 2-Phospho-D-glycerate <-> Phosphoenolpyruvate + H2O | inside | 4.2.1.11 | lp_0792 or lp_1920 | -
R01291__in: S-Ribosyl-L-homocysteine <=> (S)-4,5-Dihydroxypentane-2,3-dione + L-Homocysteine | S-Ribosyl-L-homocysteine <-> L-Homocysteine + (S)-4,5-Dihydroxypentane-2,3-dione | inside | 4.4.1.21 | lp_0774 | -
R04405__in: 5-Methyltetrahydropteroyltri-L-glutamate + L-Homocysteine <=> Tetrahydropteroyltri-L-glutamate + L-Methionine | L-Homocysteine + 5-Methyltetrahydropteroyltri-L-glutamate <-> L-Methionine + Tetrahydropteroyltri-L-glutamate | inside | 2.1.1.14 | lp_1375 | -
R00177__in: Orthophosphate + Diphosphate + S-Adenosyl-L-methionine <=> ATP + L-Methionine + H2O | Diphosphate + S-Adenosyl-L-methionine + Orthophosphate <-> H2O + L-Methionine + ATP | inside | 2.5.1.6 | lp_1301 | -
R00239__in: ATP + L-Glutamate <=> ADP + L-Glutamyl 5-phosphate | L-Glutamate + ATP <-> L-Glutamyl 5-phosphate + ADP | inside | 2.7.2.11 | lp_0016 | -
R03313__in: L-Glutamate 5-semialdehyde + Orthophosphate + NADP+ <=> L-Glutamyl 5-phosphate + NADPH + H+ | L-Glutamate 5-semialdehyde + NADP+ + Orthophosphate <-> H+ + L-Glutamyl 5-phosphate + NADPH | inside | 1.2.1.41 | lp_0017 | -
R02283__in: N-Acetylornithine + 2-Oxoglutarate <=> N-Acetyl-L-glutamate 5-semialdehyde + L-Glutamate | N-Acetylornithine + 2-Oxoglutarate <-> L-Glutamate + N-Acetyl-L-glutamate 5-semialdehyde | inside | 2.6.1.11 | lp_0531 | -
R02199__in: L-Isoleucine + 2-Oxoglutarate <=> (S)-3-Methyl-2-oxopentanoic acid + L-Glutamate | L-Isoleucine + 2-Oxoglutarate <-> L-Glutamate + (S)-3-Methyl-2-oxopentanoic acid | inside | 2.6.1.42 | lp_2390 | -
R00253__in: ATP + L-Glutamate + Ammonia <=> ADP + Orthophosphate + L-Glutamine | L-Glutamate + Ammonia + ATP <-> ADP + Orthophosphate + L-Glutamine | inside | 6.3.1.2 | lp_1581 | -
R03443__in: N-Acetyl-L-glutamate 5-semialdehyde + Orthophosphate + NADP+ <=> N-Acetyl-L-glutamate 5-phosphate + NADPH + H+ | NADP+ + Orthophosphate + N-Acetyl-L-glutamate 5-semialdehyde <-> H+ + NADPH + N-Acetyl-L-glutamate 5-phosphate | inside | 1.2.1.38 | lp_0487 or lp_0528 | -
R02649__in: ATP + N-Acetyl-L-glutamate <=> ADP + N-Acetyl-L-glutamate 5-phosphate | N-Acetyl-L-glutamate + ATP <-> ADP + N-Acetyl-L-glutamate 5-phosphate | inside | 2.7.2.8 | lp_0530 | -
R01513__in: 3-Phospho-D-glycerate + NAD+ <=> 3-Phosphonooxypyruvate + NADH + H+ | NAD+ + 3-Phospho-D-glycerate <-> 3-Phosphonooxypyruvate + H+ + NADH | inside | 1.1.1.95 | lp_0203 | -
R03457__in: D-erythro-1-(Imidazol-4-yl)glycerol 3-phosphate <=> 3-(Imidazol-4-yl)-2-oxopropyl phosphate + H2O | D-erythro-1-(Imidazol-4-yl)glycerol 3-phosphate <-> H2O + 3-(Imidazol-4-yl)-2-oxopropyl phosphate | inside | 4.2.1.19 | lp_2558 | -
R01728__in: Prephenate + NAD+ <=> 3-(4-Hydroxyphenyl)pyruvate + CO2 + NADH + H+ | Prephenate + NAD+ <-> H+ + NADH + 3-(4-Hydroxyphenyl)pyruvate + CO2 | inside | 1.3.1.12 | lp_2034 | -
R01775__in: L-Homoserine + NADP+ <=> L-Aspartate 4-semialdehyde + NADPH + H+ | NADP+ + L-Homoserine <-> H+ + L-Aspartate 4-semialdehyde + NADPH | inside | 1.1.1.3 | lp_2535 or lp_0571 | -
R01773__in: L-Homoserine + NAD+ <=> L-Aspartate 4-semialdehyde + NADH + H+ | NAD+ + L-Homoserine <-> H+ + L-Aspartate 4-semialdehyde + NADH | inside | 1.1.1.3 | lp_2535 or lp_0571 | -
R02291__in: L-Aspartate 4-semialdehyde + Orthophosphate + NADP+ <=> 4-Phospho-L-aspartate + NADPH + H+ | NADP+ + L-Aspartate 4-semialdehyde + Orthophosphate <-> H+ + 4-Phospho-L-aspartate + NADPH | inside | 1.2.1.11 | lp_2570 or lp_1346 | -
R00480__in: ATP + L-Aspartate <=> ADP + 4-Phospho-L-aspartate | L-Aspartate + ATP <-> ADP + 4-Phospho-L-aspartate | inside | 2.7.2.4 | lp_0979 | -
R01518__in: 2-Phospho-D-glycerate <=> 3-Phospho-D-glycerate | 2-Phospho-D-glycerate <-> 3-Phospho-D-glycerate | inside | 5.4.2.12, 5.4.2.11 | lp_3170 or lp_0597 | -
R01512__in: ATP + 3-Phospho-D-glycerate <=> ADP + 3-Phospho-D-glyceroyl phosphate | ATP + 3-Phospho-D-glycerate <-> ADP + 3-Phospho-D-glyceroyl phosphate | inside | 2.7.2.3 | lp_0790 | -
R01061__in: D-Glyceraldehyde 3-phosphate + Orthophosphate + NAD+ <=> 3-Phospho-D-glyceroyl phosphate + NADH + H+ | NAD+ + Orthophosphate + D-Glyceraldehyde 3-phosphate <-> H+ + NADH + 3-Phospho-D-glyceroyl phosphate | inside | 1.2.1.59, 1.2.1.12 | lp_0789 | -
R04364__in: 2,3,4,5-Tetrahydrodipicolinate + Acetyl-CoA + H2O <=> N-Acetyl-L-2-amino-6-oxopimelate + CoA | H2O + 2,3,4,5-Tetrahydrodipicolinate + Acetyl-CoA <-> N-Acetyl-L-2-amino-6-oxopimelate + CoA | inside | 2.3.1.89 | lp_2264 | -
R04035__in: 1-(5-Phospho-D-ribosyl)-ATP + H2O <=> Phosphoribosyl-AMP + Diphosphate | H2O + 1-(5-Phospho-D-ribosyl)-ATP <-> Diphosphate + Phosphoribosyl-AMP | inside | 3.6.1.31 | lp_2552 | -
R04037__in: Phosphoribosyl-AMP + H2O <=> 5-(5-Phospho-D-ribosylaminoformimino)-1-(5-phosphoribosyl)-imidazole-4-carboxamide | H2O + Phosphoribosyl-AMP <-> 5-(5-Phospho-D-ribosylaminoformimino)-1-(5-phosphoribosyl)-imidazole-4-carboxamide | inside | 3.5.4.19 | lp_2553 | -
R04640__in: 5-(5-Phospho-D-ribosylaminoformimino)-1-(5-phosphoribosyl)-imidazole-4-carboxamide <=> N-(5'-Phospho-D-1'-ribulosylformimino)-5-amino-1-(5''-phospho-D-ribosyl)-4-imidazolecarboxamide | 5-(5-Phospho-D-ribosylaminoformimino)-1-(5-phosphoribosyl)-imidazole-4-carboxamide <-> N-(5'-Phospho-D-1'-ribulosylformimino)-5-amino-1-(5''-phospho-D-ribosyl)-4-imidazolecarboxamide | inside | 5.3.1.16 | lp_2556 | -
R07274__in: O-Phospho-L-serine + Hydrogen sulfide <=> L-Cysteine + Orthophosphate | Hydrogen sulfide + O-Phospho-L-serine <-> L-Cysteine + Orthophosphate | inside | 2.5.1.65, 2.5.1.47 | lp_0256 | -
R03260__in: O-Succinyl-L-homoserine + L-Cysteine <=> L-Cystathionine + Succinate | L-Cysteine + O-Succinyl-L-homoserine <-> Succinate + L-Cystathionine | inside | 2.5.1.48 | lp_2634 or lp_0255 | -
R02734__in: N-Succinyl-LL-2,6-diaminoheptanedioate + H2O <=> Succinate + LL-2,6-Diaminoheptanedioate | H2O + N-Succinyl-LL-2,6-diaminoheptanedioate <-> LL-2,6-Diaminoheptanedioate + Succinate | inside | 3.5.1.18 | lp_1923 or lp_2855 | -
R02735__in: LL-2,6-Diaminoheptanedioate <=> meso-2,6-Diaminoheptanedioate | LL-2,6-Diaminoheptanedioate <-> meso-2,6-Diaminoheptanedioate | inside | 5.1.1.7 | lp_2185 | -
R00451__in: meso-2,6-Diaminoheptanedioate <=> L-Lysine + CO2 | meso-2,6-Diaminoheptanedioate <-> L-Lysine + CO2 | inside | 4.1.1.20 | lp_1713 | -
R09779__in: LysW-gamma-L-lysine + H2O <=> L-Lysine + alpha-Aminoadipate carrier protein LysW | H2O + LysW-gamma-L-lysine <-> alpha-Aminoadipate carrier protein LysW + L-Lysine | inside | 3.5.1.130 | lp_0488 | -
R02733__in: N6-Acetyl-LL-2,6-diaminoheptanedioate + H2O <=> Acetate + LL-2,6-Diaminoheptanedioate | N6-Acetyl-LL-2,6-diaminoheptanedioate + H2O <-> Acetate + LL-2,6-Diaminoheptanedioate | inside | 3.5.1.47 | lp_3044 or lp_2263 | -
R00897__in: O-Acetyl-L-serine + Hydrogen sulfide <=> L-Cysteine + Acetate | Hydrogen sulfide + O-Acetyl-L-serine <-> Acetate + L-Cysteine | inside | 2.5.1.65, 2.5.1.47 | lp_2536 or lp_0256 | -
R01771__in: ATP + L-Homoserine <=> ADP + O-Phospho-L-homoserine | ATP + L-Homoserine <-> ADP + O-Phospho-L-homoserine | inside | 2.7.1.39 | lp_0572 | -
R03083__in: 2-Dehydro-3-deoxy-D-arabino-heptonate 7-phosphate <=> 3-Dehydroquinate + Orthophosphate | 2-Dehydro-3-deoxy-D-arabino-heptonate 7-phosphate <-> 3-Dehydroquinate + Orthophosphate | inside | 4.2.3.4 | lp_1086 | -
R03084__in: 3-Dehydroquinate <=> 3-Dehydroshikimate + H2O | 3-Dehydroquinate <-> H2O + 3-Dehydroshikimate | inside | 4.2.1.10 | lp_3493 | -
R02413__in: Shikimate + NADP+ <=> 3-Dehydroshikimate + NADPH + H+ | Shikimate + NADP+ <-> H+ + NADPH + 3-Dehydroshikimate | inside | 1.1.1.282, 1.1.1.25 | lp_3498 or lp_3494 or lp_1084 or lp_3499 | -
R01398__in: Carbamoyl phosphate + L-Ornithine <=> Orthophosphate + L-Citrulline | Carbamoyl phosphate + L-Ornithine <-> L-Citrulline + Orthophosphate | inside | 2.1.3.3 | lp_0532 | -
R01954__in: ATP + L-Citrulline + L-Aspartate <=> AMP + Diphosphate + N-(L-Arginino)succinate | L-Aspartate + ATP + L-Citrulline <-> Diphosphate + AMP + N-(L-Arginino)succinate | inside | 6.3.4.5 | lp_0775 | -
R01086__in: N-(L-Arginino)succinate <=> Fumarate + L-Arginine | N-(L-Arginino)succinate <-> L-Arginine + Fumarate | inside | 4.3.2.1 | lp_0776 | -
R00194__in: S-Adenosyl-L-homocysteine + H2O <=> S-Ribosyl-L-homocysteine + Adenine | H2O + S-Adenosyl-L-homocysteine <-> S-Ribosyl-L-homocysteine + Adenine | inside | 3.2.2.9 | lp_2181 | -
R03508__in: 1-(2-Carboxyphenylamino)-1-deoxy-D-ribulose 5-phosphate <=> Indoleglycerol phosphate + CO2 + H2O | 1-(2-Carboxyphenylamino)-1-deoxy-D-ribulose 5-phosphate <-> H2O + Indoleglycerol phosphate + CO2 | inside | 4.1.1.48 | lp_1655 | -
R02722__in: L-Serine + Indoleglycerol phosphate <=> L-Tryptophan + D-Glyceraldehyde 3-phosphate + H2O | Indoleglycerol phosphate + L-Serine <-> H2O + L-Tryptophan + D-Glyceraldehyde 3-phosphate | inside | 4.2.1.20 | lp_1657 or (lp_1658 and lp_1657) | -
R01015__in: D-Glyceraldehyde 3-phosphate <=> Glycerone phosphate | D-Glyceraldehyde 3-phosphate <-> Glycerone phosphate | inside | 5.3.1.1 | lp_0791 | -
R01070__in: beta-D-Fructose 1,6-bisphosphate <=> Glycerone phosphate + D-Glyceraldehyde 3-phosphate | beta-D-Fructose 1,6-bisphosphate <-> Glycerone phosphate + D-Glyceraldehyde 3-phosphate | inside | 4.1.2.13 | lp_0330 | -
R01827__in: Sedoheptulose 7-phosphate + D-Glyceraldehyde 3-phosphate <=> D-Erythrose 4-phosphate + beta-D-Fructose 6-phosphate | Sedoheptulose 7-phosphate + D-Glyceraldehyde 3-phosphate <-> beta-D-Fructose 6-phosphate + D-Erythrose 4-phosphate | inside | 2.2.1.2 | lp_3539 | -
R01830__in: beta-D-Fructose 6-phosphate + D-Glyceraldehyde 3-phosphate <=> D-Erythrose 4-phosphate + D-Xylulose 5-phosphate | beta-D-Fructose 6-phosphate + D-Glyceraldehyde 3-phosphate <-> D-Xylulose 5-phosphate + D-Erythrose 4-phosphate | inside | 2.2.1.1 | lp_0491 or lp_3135 or lp_1083 or lp_3538 | -
R01529__in: D-Ribulose 5-phosphate <=> D-Xylulose 5-phosphate | D-Ribulose 5-phosphate <-> D-Xylulose 5-phosphate | inside | 5.1.3.1 | lp_1621 | -
R01641__in: Sedoheptulose 7-phosphate + D-Glyceraldehyde 3-phosphate <=> D-Ribose 5-phosphate + D-Xylulose 5-phosphate | Sedoheptulose 7-phosphate + D-Glyceraldehyde 3-phosphate <-> D-Xylulose 5-phosphate + D-Ribose 5-phosphate | inside | 2.2.1.1 | lp_1083 or lp_3135 or lp_3538 | -
R01056__in: D-Ribose 5-phosphate <=> D-Ribulose 5-phosphate | D-Ribose 5-phosphate <-> D-Ribulose 5-phosphate | inside | 5.3.1.6 | lp_0602 | -
R04779__in: ATP + beta-D-Fructose 6-phosphate <=> ADP + beta-D-Fructose 1,6-bisphosphate | ATP + beta-D-Fructose 6-phosphate <-> beta-D-Fructose 1,6-bisphosphate + ADP | inside | 2.7.1.11 | lp_1898 | -
R00945__in: 5,10-Methylenetetrahydrofolate + Glycine + H2O <=> Tetrahydrofolate + L-Serine | Glycine + H2O + 5,10-Methylenetetrahydrofolate <-> L-Serine + Tetrahydrofolate | inside | 2.1.2.1 | lp_2375 | -
R00586__in: L-Serine + Acetyl-CoA <=> O-Acetyl-L-serine + CoA | L-Serine + Acetyl-CoA <-> O-Acetyl-L-serine + CoA | inside | 2.3.1.30 | lp_0254 | -
R01158__in: L-Histidinol + 2 NAD+ + H2O <=> L-Histidine + 2 NADH + 2 H+ | L-Histidinol + H2O + 2 NAD+ <-> 2 H+ + L-Histidine + 2 NADH | inside | 1.1.1.23 | lp_2559 | -
R01251__in: L-Proline + NADP+ <=> (S)-1-Pyrroline-5-carboxylate + NADPH + H+ | NADP+ + L-Proline <-> H+ + NADPH + (S)-1-Pyrroline-5-carboxylate | inside | 1.5.1.2 | lp_0561 | -
R01248__in: L-Proline + NAD+ <=> (S)-1-Pyrroline-5-carboxylate + NADH + H+ | NAD+ + L-Proline <-> H+ + NADH + (S)-1-Pyrroline-5-carboxylate | inside | 1.5.1.2 | lp_0561 | -